378_genome (pavan-kumar-s/community_modelling): homocysteine and cysteine interconversion
Organism: an organism or community that the file does not name
20 reactions and 6 genes.

- H2O + L-Cystine <=> Pyruvate + NH3 + Thiocysteine in the cytosol. L-Cystine L-Cysteine-lyase (deaminating) (EC 4.4.1.13, 4.4.1.6, 4.4.1.8), encoded by NODE_1_736699_737850 or NODE_1_2209541_2210692 or NODE_2_184841_186058 or NODE_3_247853_249067.
- H2O + Selenomethionine <=> NH3 + 2-Oxobutyrate + Methaneselenol in the cytosol. Selenomethionine methanethiol-lyase (deaminating) (EC 4.4.1.11), encoded by NODE_2_184841_186058 or NODE_3_247832_249103.
- H2O + Selenocystathionine <=> NH3 + 2-Oxobutyrate + Selenocysteine in the cytosol. Selenocystathionine Lysteine-lyase (deaminating) (EC 4.4.1.1, 4.2.1.15), encoded by NODE_2_184844_186106 or NODE_3_247832_249103.
- Selenocysteine + O-Acetylhomoserine <=> H+ + Acetate + Selenocystathionine in the cytosol. O-Acetylhomoserine succinate-lyase (adding cysteine) (EC 2.5.1.48), encoded by NODE_2_184841_186058.
- O-Acetyl-L-homoserine + L-Cysteine <=> H+ + Acetate + Cystathionine in the cytosol. O-Acetyl-L-homoserine succinate-lyase (adding cysteine) (EC 2.5.1.48), encoded by NODE_2_184841_186058.
- H2O + Cystathionine => NH3 + 2-Oxobutyrate + L-Cysteine in the cytosol. L-cystathionine cysteine-lyase (deaminating; 2-oxobutanoate-forming) (EC 4.4.1.1, 4.2.1.15), encoded by NODE_2_184844_186106 or NODE_3_247832_249103.
- H2O + L-Cysteine => Pyruvate + H+ + NH3 + H2S in the cytosol. L-Cysteine hydrogen-sulfide-lyase (deaminating; pyruvate-forming) (EC 4.4.1.13, 4.4.1.6, 4.4.1.8), encoded by NODE_1_736699_737850 or NODE_1_2209541_2210692 or NODE_2_184841_186058 or NODE_3_247853_249067.
- H2S + O-Succinyl-L-homoserine <=> Homocysteine + Succinate in the cytosol. O4-succinyl-L-homoserine:hydrogen sulfide S-(3-amino-3-carboxypropyl)transferase (EC 2.5.1.48), encoded by NODE_2_184841_186058.
- H+ + Succinate + Cystathionine <=> L-Cysteine + O-Succinyl-L-homoserine in the cytosol. O-Succinyl-L-homoserine succinate-lyase (adding cysteine) (EC 2.5.1.48), encoded by NODE_2_184841_186058.
- L-Cysteine + O-Succinyl-L-homoserine <=> H+ + Succinate + (2R)-2-azaniumyl-4-{[(2R)-2-azaniumyl-2-carboxylatoethyl]sulfanyl}butanoate in the cytosol. O-Succinyl-L-homoserine succinate-lyase (adding cysteine) (EC 2.5.1.48), encoded by NODE_2_184841_186058.
- Selenocysteine + O-Succinylhomoserine <=> H+ + Succinate + Selenocystathionine in the cytosol. O4-succinyl-L-homoserine:L-selenocysteine Se-(3-amino-3-carboxypropyl)transferase (EC 2.5.1.48), encoded by NODE_2_184841_186058.
- H2O + Selenocystathionine => Pyruvate + NH3 + Selenohomocysteine in the cytosol. Selenocystathionine L-homocysteine-lyase (deaminating) (EC 4.4.1.13, 4.4.1.6, 4.4.1.8), encoded by NODE_1_736699_737850 or NODE_1_2209541_2210692 or NODE_2_184841_186058 or NODE_3_247853_249067.
- Selenocysteine + O-Phosphorylhomoserine <=> H+ + Phosphate + Selenocystathionine in the cytosol. O-phosphorylhomoserine:selenocysteine Se-(3-amino-3-carboxypropyl)transferase (EC 2.5.1.48), encoded by NODE_2_184841_186058.
- H2O + (2R)-2-azaniumyl-4-{[(2R)-2-azaniumyl-2-carboxylatoethyl]sulfanyl}butanoate => Pyruvate + NH3 + Homocysteine in the cytosol. L-cystathionine L-homocysteine-lyase (deaminating; pyruvate-forming) (EC 4.4.1.13, 4.4.1.6, 4.4.1.8), encoded by NODE_1_736699_737850 or NODE_1_2209541_2210692 or NODE_2_184841_186058 or NODE_3_247853_249067.
- MTTL + O-Succinyl-L-homoserine => H+ + L-Methionine + Succinate in the cytosol. O-succinylhomoserine lyase (methanethiol) (EC 2.5.1.48), encoded by NODE_2_184841_186058.
- H2O + Cystathionine => Pyruvate + NH3 + Homocysteine in the cytosol. Cystathionine L-homocysteine-lyase (deaminating) (EC 4.4.1.13, 4.4.1.6, 4.4.1.8), encoded by NODE_1_736699_737850 or NODE_1_2209541_2210692 or NODE_2_184841_186058 or NODE_3_247853_249067.
- O-Phospho-L-homoserine + Selenocysteine => Phosphate + Selenocystathionine in the cytosol. O-phosphorylhomoserine:selenocysteine Se-(3-amino-3-carboxypropyl)transferase (EC 2.5.1.48), encoded by NODE_2_184841_186058.
- H+ + H2O + S-Alkyl-L-cysteine => Pyruvate + NH3 + Alkyl thiol in the cytosol. S-Alkyl-L-cysteine alkylthiol-lyase (deaminating) (EC 4.4.1.13, 4.4.1.6, 4.4.1.8), encoded by NODE_1_736699_737850 or NODE_1_2209541_2210692 or NODE_2_184841_186058 or NODE_3_247853_249067.
- H+ + H2O + S-Aryl-L-cysteine => Pyruvate + NH3 + RSH in the cytosol. RS-CH2-CH(NH3+)COO- thiol-lyase (deaminating) (EC 4.4.1.13, 4.4.1.6, 4.4.1.8), encoded by NODE_1_736699_737850 or NODE_1_2209541_2210692 or NODE_2_184841_186058 or NODE_3_247853_249067.
- H2O + 2-Aminobut-2-enoate => NH3 + 2-Oxobutyrate in the cytosol. 2-Aminobut-2-enoate aminohydrolase (spontaneous) (EC 4.4.1.2), encoded by NODE_2_184841_186058 or NODE_3_247832_249103.

Genes: NODE_1_736699_737850, NODE_1_2209541_2210692, NODE_2_184841_186058, NODE_3_247853_249067, NODE_2_184844_186106, NODE_3_247832_249103